One subsystem of 699034.5.PATRIC.KEGGprot.bhi (csbl/cdifficile_diet_interactions), a genome-scale metabolic model of an organism or community that the file does not name: 8 reactions and 17 genes.
The model file names no subsystems; reactions are grouped by the subsystem or pathway that their identifiers have in BiGG, VMH, KEGG or MetaCyc, so a group may be only a fragment of its pathway.
Identifiers like cdf:CD630_28710 are KEGG genes, often of other species, which seem to stand in for this genome's matching genes.

1. D-Altronate Hydro-Lyase (2-Dehydro-3-Deoxy-D-Gluconate-Forming), EC 4.2.1.7
   D-Altronate -> 2-keto-3-deoxygluconate + H2O  (cytosol)
   Genes: cdf:CD630_28710 or cdc:CD196_2721 or cdc:CD196_2792 or cdf:CD630_30020

2. GALU, EC 2.7.7.9
   UTP + Glucose-1-phosphate <-> UDP-glucose + PPi  (cytosol)
   Genes: cdf:CD630_27150 or cdf:CD630_34880

3. 2,5-dioxopentanoate:NADP+ 5-oxidoreductase, EC 1.2.1.26, 1.2.1.3
   2,5-Dioxopentanoate + H2O + NADP <-> NADPH + 2-Oxoglutarate + 2 H+  (cytosol)
   Genes: cdc:CD196_2070

4. 2,3-cis-polyol(DPN) dehydrogenase (C3-5), EC 1.1.1.9
   Xylitol + NAD <-> D-Lyxulose + NADH + H+  (cytosol)
   Genes: cdc:CD196_2166 or cdc:CD196_2134 or cdc:CD196_0447 or cdc:CD196_2167

5. Xylulokinase, EC 2.7.1.17
   ATP + D-Lyxulose <-> ADP + H+ + D-Xylulose5-phosphate  (cytosol)
   Genes: cdc:CD196_2852

6. L-ribulose-5-phosphate 4-epimerase, EC 5.1.3.4
   L-ribulose-5-phosphate <-> D-Xylulose5-phosphate  (cytosol)
   Genes: cdc:CD196_0046 or cdc:CD196_2133

7. D-xylose aldose-ketose-isomerase, EC 5.3.1.5
   alpha-D-Xylose <-> D-Lyxulose  (cytosol)
   Genes: cdc:CD196_2851

8. 2-Dehydro-3-Deoxy-D-Pentonate Glycolaldehyde-Lyase (Pyruvate-Forming), EC 4.1.2.28
   2-Dehydro-3-deoxy-D-xylonate <-> Glycolaldehyde + Pyruvate  (cytosol)
   Genes: cdc:CD196_2789 or lrs:PX52LOC_00995

Genes: cdf:CD630_28710, cdc:CD196_2721, cdc:CD196_2792, cdf:CD630_30020, cdf:CD630_27150, cdf:CD630_34880, cdc:CD196_2070, cdc:CD196_2166, cdc:CD196_2134, cdc:CD196_0447, cdc:CD196_2167, cdc:CD196_2852, cdc:CD196_2851, cdc:CD196_2789, lrs:PX52LOC_00995, cdc:CD196_0046, cdc:CD196_2133

Subsystem: Pentose and glucuronate interconversions